Lactobacillus plantarum strain Nizo2258 (Tjmoutinho/Lactobacillus): Pyruvate metabolism
Organism: Lactiplantibacillus plantarum
9 reactions and 19 genes.
The model file names no subsystems; reactions are grouped by the subsystem or pathway that their identifiers have in BiGG, VMH, KEGG or MetaCyc, so a group may be only a fragment of its pathway.

1. (R)-Lactate:ferricytochrome-c 2-oxidoreductase, EC 1.1.2.4
   2 Cytochrome c3+ + D-Lactate <-> Pyruvate + 2 H+ + 2 Cytochrome c2+  (cytosol)
   Genes: 1590_._233_._peg_._1168 or 1590_._233_._peg_._720

2. Pyruvate:oxygen 2-oxidoreductase (phosphorylating), EC 1.2.3.3
   O2 + Phosphate + Pyruvate + H+ -> CO2 + H2O2 + Acetylphosphate  (cytosol)
   Genes: 1590_._233_._peg_._1148 or 1590_._233_._peg_._1150 or 1590_._233_._peg_._2291 or 1590_._233_._peg_._2466 or 1590_._233_._peg_._2468 or 1590_._233_._peg_._2669

3. ATP:pyruvate,water phosphotransferase, EC 2.7.9.2
   H2O + ATP + Pyruvate -> Phosphate + AMP + Phosphoenolpyruvate + 3 H+  (cytosol)
   Genes: 1590_._233_._peg_._2719

4. (R)-Lactate:NAD+ oxidoreductase, EC 1.1.1.28
   NAD + D-Lactate <-> NADH + Pyruvate + H+  (cytosol)
   Genes: (1590_._233_._peg_._1168 or 1590_._233_._peg_._720) or (1590_._233_._peg_._1168 or 1590_._233_._peg_._720)

5. (S)-Lactate:ferricytochrome-c 2-oxidoreductase, EC 1.1.2.3
   2 Cytochrome c3+ + L-Lactate <-> Pyruvate + 2 H+ + 2 Cytochrome c2+  (cytosol)
   Genes: 1590_._233_._peg_._1512 or 1590_._233_._peg_._1535 or 1590_._233_._peg_._213 or 1590_._233_._peg_._2449 or 1590_._233_._peg_._435

6. Acetyl-CoA:formate C-acetyltransferase, EC 2.3.1.54
   Acetyl-CoA + Formate <-> CoA + Pyruvate  (cytosol)
   Genes: 1590_._233_._peg_._2940 or 1590_._233_._peg_._2939

7. oxaloacetate carboxy-lyase (pyruvate-forming), EC 1.1.1.38, 1.1.1.40, 4.1.1.112
   Oxaloacetate + H+ -> CO2 + Pyruvate  (cytosol)
   Genes: 1590_._233_._peg_._1561

8. (S)-malate:NAD+ oxidoreductase (decarboxylating), EC 1.1.1.38, 1.1.1.39
   NAD + L-Malate -> NADH + CO2 + Pyruvate  (cytosol)
   Genes: 1590_._233_._peg_._1498

9. (S)-Malate:NADP+ oxidoreductase(oxaloacetate-decarboxylating), EC 1.1.1.40
   NADP + L-Malate -> NADPH + CO2 + Pyruvate  (cytosol)
   Genes: 1590_._233_._peg_._1509